Glutathione metabolism in an organism or community that the file does not name
Subsystem of Shewanella_sp_NWS_MAG_00001_testmultiplegenomes (TheMEMOLab/SalmonMicrobialGenomeAtlas_SMGA), a genome-scale metabolic model of an organism or community that the file does not name. It holds 5 reactions and 10 genes.
The model file names no subsystems; reactions are grouped by the subsystem or pathway that their identifiers have in BiGG, VMH, KEGG or MetaCyc, so a group may be only a fragment of its pathway.

reaction | equation | compartment | EC | gene rule | PMID
glutathione hydrogen peroxide oxidoreductase | Hydrogen peroxide + 2 Reduced glutathione => 2 H2O + Oxidized glutathione | cytosol | 1.11.1.9 | Shewanella_sp._NWS_MAG_00001__testmultiplegenomes.RAST.CDS.1100 | -
glutathione gamma glutamylaminopeptidase | H2O + Reduced glutathione <=> L-Glutamate + Cys Gly | cytosol | 2.3.2.2, 3.4.19.13 | Shewanella_sp._NWS_MAG_00001__testmultiplegenomes.RAST.CDS.788 | -
L cysteinylglycine dipeptidase | H2O + Cys Gly <=> Glycine + L-Cysteine | cytosol | 3.4.11.1, 3.4.11.2, 3.4.11.23 | Shewanella_sp._NWS_MAG_00001__testmultiplegenomes.RAST.CDS.683 or (Shewanella_sp._NWS_MAG_00001__testmultiplegenomes.RAST.CDS.2720 or Shewanella_sp._NWS_MAG_00001__testmultiplegenomes.RAST.CDS.330) or Shewanella_sp._NWS_MAG_00001__testmultiplegenomes.RAST.CDS.2188 or (Shewanella_sp._NWS_MAG_00001__testmultiplegenomes.RAST.CDS.3407 or Shewanella_sp._NWS_MAG_00001__testmultiplegenomes.RAST.CDS.3333) | -
L glutamate L cysteine gamma ligase ADP forming | ATP + L-Glutamate + L-Cysteine => H+ + ADP + Phosphate + Gamma-L-Glutamyl-L-cysteine | cytosol | 6.3.2.2 | Shewanella_sp._NWS_MAG_00001__testmultiplegenomes.RAST.CDS.905 | -
gamma L glutamyl L cysteine glycine ligase ADP forming | ATP + Glycine + Gamma-L-Glutamyl-L-cysteine => H+ + ADP + Phosphate + Reduced glutathione | cytosol | 6.3.2.3 | Shewanella_sp._NWS_MAG_00001__testmultiplegenomes.RAST.CDS.3089 | -

Genes: Shewanella_sp._NWS_MAG_00001__testmultiplegenomes.RAST.CDS.1100, Shewanella_sp._NWS_MAG_00001__testmultiplegenomes.RAST.CDS.788, Shewanella_sp._NWS_MAG_00001__testmultiplegenomes.RAST.CDS.3089, Shewanella_sp._NWS_MAG_00001__testmultiplegenomes.RAST.CDS.905, Shewanella_sp._NWS_MAG_00001__testmultiplegenomes.RAST.CDS.683, Shewanella_sp._NWS_MAG_00001__testmultiplegenomes.RAST.CDS.2720, Shewanella_sp._NWS_MAG_00001__testmultiplegenomes.RAST.CDS.330, Shewanella_sp._NWS_MAG_00001__testmultiplegenomes.RAST.CDS.2188, Shewanella_sp._NWS_MAG_00001__testmultiplegenomes.RAST.CDS.3407, Shewanella_sp._NWS_MAG_00001__testmultiplegenomes.RAST.CDS.3333